Pathway: Biosynthesis of secondary metabolites - Ferroplasma sp. BR_04
KEGG pathway feo01110
Organism: Ferroplasma sp. BR_04 (Prokaryotes > Archaea > Thermoplasmatota > Thermoplasmatales)
Projected from a reference pathway through KEGG orthologs, so not all of it need apply to this organism.
Only part of this genome's gene assignments is listed here.
Class: Pathway map

[Reactions]
(R)-Mevalonate <=> (R)-Mevalonate 3-phosphate. (R)-Mevalonate + ATP <=> (R)-Mevalonate 3-phosphate + ADP (R10779, EC 2.7.1.185). Catalysed by mevalonate-3-kinase: RE471_07395.
Glycine <=> Ammonia. Glycine + Tetrahydrofolate + NAD+ <=> 5,10-Methylenetetrahydrofolate + Ammonia + CO2 + NADH + H+ (R01221, EC 1.4.1.27). Catalysed by dihydrolipoyl dehydrogenase: lpdA (RE471_01085); glycine cleavage system T protein (aminomethyltransferase): gcvT (RE471_01430).
6,7-Dimethyl-8-(D-ribityl)lumazine <=> Riboflavin. 2 6,7-Dimethyl-8-(D-ribityl)lumazine <=> Riboflavin + 5-Amino-6-(1-D-ribitylamino)uracil (R00066, EC 2.5.1.9). Catalysed by riboflavin synthase: ribC (RE471_03680).
Acetate <=> Acetyl-CoA. ATP + Acetate + CoA <=> AMP + Diphosphate + Acetyl-CoA (R00235, EC 6.2.1.1). Catalysed by acetyl-CoA synthetase: acs (RE471_02660), acs (RE471_07670).
Pyruvate <=> Phosphoenolpyruvate. ATP + Pyruvate <=> ADP + Phosphoenolpyruvate (R00200, EC 2.7.1.40). Catalysed by pyruvate kinase: pyk (RE471_02425).
Pyruvate <=> Acetyl-CoA. Pyruvate + CoA + NAD+ <=> Acetyl-CoA + CO2 + NADH + H+ (R00209, EC 1.2.1.104). Catalysed by dihydrolipoyl dehydrogenase: lpdA.
2-Oxoglutarate <=> Succinyl-CoA. 2-Oxoglutarate + CoA + NAD+ <=> Succinyl-CoA + CO2 + NADH + H+ (R08549, EC 1.2.1.105). Catalysed by dihydrolipoyl dehydrogenase: lpdA.
L-Serine <=> Pyruvate. L-Serine <=> Pyruvate + Ammonia (R00220, EC 4.3.1.19). Catalysed by threonine dehydratase: ilvA (RE471_02600).
2-Oxoadipate <=> Glutaryl-CoA. 2-Oxoadipate + CoA + NAD+ <=> Glutaryl-CoA + CO2 + NADH + H+ (R01933, EC 1.2.1.-). Catalysed by dihydrolipoyl dehydrogenase: lpdA.
Succinate <=> Succinyl-CoA. ATP + Succinate + CoA <=> ADP + Orthophosphate + Succinyl-CoA (R00405, EC 6.2.1.5). Catalysed by succinyl-CoA synthetase alpha subunit: sucD (RE471_05705); succinyl-CoA synthetase beta subunit: sucC (RE471_05710).
L-Threonine <=> 2-Oxobutanoate. L-Threonine <=> 2-Oxobutanoate + Ammonia (R00996, EC 4.3.1.19). Catalysed by threonine dehydratase: ilvA.
5'-Phosphoribosyl-N-formylglycinamide <=> 2-(Formamido)-N1-(5'-phosphoribosyl)acetamidine. ATP + 5'-Phosphoribosyl-N-formylglycinamide + L-Glutamine + H2O <=> ADP + Orthophosphate + 2-(Formamido)-N1-(5'-phosphoribosyl)acetamidine + L-Glutamate (R04463, EC 6.3.5.3). Catalysed by phosphoribosylformylglycinamidine synthase subunit PurL: purL (RE471_09030).
2-(Formamido)-N1-(5'-phosphoribosyl)acetamidine <=> Aminoimidazole ribotide. ATP + 2-(Formamido)-N1-(5'-phosphoribosyl)acetamidine <=> ADP + Orthophosphate + Aminoimidazole ribotide (R04208, EC 6.3.3.1). Catalysed by phosphoribosylformylglycinamidine cyclo-ligase: purM (RE471_01555).
Enzyme N6-(dihydrolipoyl)lysine + NAD+ <=> Enzyme N6-(lipoyl)lysine + NADH + H+ (R07618, EC 1.8.1.4). Catalysed by dihydrolipoyl dehydrogenase: lpdA.
